Organism: Mus musculus
Category: Metabolic

Description:
A triglyceride (TG, triacylglycerol, TAG, or triacylglyceride) is an ester derived from glycerol and three fatty acids. Triglycerides are the main constituents of body fat in humans and other animals, as well as vegetable fat. They are also present in the blood to enable the bidirectional transference of adipose fat and blood glucose from the liver, and are a major component of human skin oils (Wikipedia). De novo biosynthesis of triglycerides is also known as the phosphatidic acid pathway, and it is mainly associated with the liver and adipose tissue. All membrane-localized enzymes are coloured dark green in the image. First, dihydroxyacetone phosphate (or glycerone phosphate) from glycolysis is used by the cytosolic enzyme glycerol-3-phosphate dehydrogenase [NAD(+)] to synthesize sn-glycerol 3-phosphate. Second, the mitochondrial outer membrane enzyme glycerol-3-phosphate acyltransferase esterifies an acyl-group to the sn-1 position of sn-glycerol 3-phosphate to form 1-acyl-sn-glycerol 3-phosphate (lysophosphatidic acid or LPA). The next three steps are localized to the endoplasmic reticulum membrane. The enzyme 1-acyl-sn-glycerol-3-phosphate acyltransferase converts LPA into phosphatidic acid (1,2-diacyl-sn-glycerol 3-phosphate) by esterifying an acyl-group to the sn-2 position of the glycerol backbone. Next, magnesium-dependent phosphatidate phosphatase catalyzes the conversion of phosphatidic acid into diacylglycerol. Last, the enzyme diacylglycerol O-acyltransferase synthesizes triacylglycerol from diacylglycerol and a fatty acyl-CoA.

Reactions:
1. NADH + Dihydroxyacetone phosphate + Hydrogen Ion => NAD + Glycerol 3-phosphate; catalyst: Glycerol-3-phosphate dehydrogenase [NAD(+)], cytoplasmic (Gpd1)
2. Meadoyl-CoA + Glycerol 3-phosphate => Coenzyme A + LPA(20:3(5Z,8Z,11Z)/0:0); catalyst: Glycerol-3-phosphate acyltransferase 1, mitochondrial (Gpam)
3. Transport: LPA(20:3(5Z,8Z,11Z)/0:0) [Mitochondrial Outer Membrane] => LPA(20:3(5Z,8Z,11Z)/0:0) [Endoplasmic Reticulum Membrane]
4. Dihomo-gamma-Linolenoyl-CoA + LPA(20:3(5Z,8Z,11Z)/0:0) => Coenzyme A + PA(20:3(5Z,8Z,11Z)/20:3(8Z,11Z,14Z)); catalyst: 1-acyl-sn-glycerol-3-phosphate acyltransferase beta (Agpat2)
5. Water + PA(20:3(5Z,8Z,11Z)/20:3(8Z,11Z,14Z)) => DG(20:3(5Z,8Z,11Z)/20:3(8Z,11Z,14Z)/0:0) + Phosphate; catalyst: Phosphatidate phosphatase LPIN1 (Lpin1)
6. DG(20:3(5Z,8Z,11Z)/20:3(8Z,11Z,14Z)/0:0) + Adrenoyl-CoA => Coenzyme A + TG(20:3(5Z,8Z,11Z)/20:3(8Z,11Z,14Z)/22:4(7Z,10Z,13Z,16Z)); catalyst: Diacylglycerol O-acyltransferase 1 (Dgat1)

Linked pathways:
Glycolysis via Dihydroxyacetone phosphate

Proteins:
Diacylglycerol O-acyltransferase 1 (Dgat1, Q9Z2A7); Glycerol-3-phosphate acyltransferase 1, mitochondrial (Gpam, Q61586); Phosphatidate phosphatase LPIN1 (Lpin1, Q91ZP3); 1-acyl-sn-glycerol-3-phosphate acyltransferase beta (Agpat2, Q8K3K7); Glycerol-3-phosphate dehydrogenase [NAD(+)], cytoplasmic (Gpd1, P13707)

Metabolites:
Adrenoyl-CoA; Coenzyme A; DG(20:3(5Z,8Z,11Z)/20:3(8Z,11Z,14Z)/0:0); Dihomo-gamma-Linolenoyl-CoA; Dihydroxyacetone phosphate; Glycerol 3-phosphate; Hydrogen Ion; LPA(20:3(5Z,8Z,11Z)/0:0); Meadoyl-CoA; NAD; NADH; PA(20:3(5Z,8Z,11Z)/20:3(8Z,11Z,14Z)); Phosphate; TG(20:3(5Z,8Z,11Z)/20:3(8Z,11Z,14Z)/22:4(7Z,10Z,13Z,16Z)); Water

Pathway: De Novo Triacylglycerol Biosynthesis TG(20:3(5Z,8Z,11Z)/20:3(8Z,11Z,14Z)/22:4(7Z,10Z,13Z,16Z)) (SMP0067865, PW068875)